One subsystem of PS (uditakankananonononono/mega27-02-virtual-cell), a genome-scale metabolic model of an organism or community that the file does not name: 10 reactions and 8 genes.
The model file names no subsystems; reactions are grouped by the subsystem or pathway that their identifiers have in BiGG, VMH, KEGG or MetaCyc, so a group may be only a fragment of its pathway.

reaction | equation | compartment | EC | gene rule | PMID
L-arginine transport via ABC system | L-Arginine [extracellular space] + ATP [cytosol] + H2O [cytosol] -> ADP [cytosol] + L-Arginine [cytosol] + H+ [cytosol] + Phosphate [cytosol] | several | 3.6.3.21 | Dsui_1023 or Dsui_3302 | -
L-asparagine transport via ABC system | L-Asparagine [extracellular space] + ATP [cytosol] + H2O [cytosol] -> ADP [cytosol] + L-Asparagine [cytosol] + H+ [cytosol] + Phosphate [cytosol] | several | - | Dsui_1023 | -
Glycine transport via ABC system | ATP [cytosol] + Glycine [extracellular space] + H2O [cytosol] -> ADP [cytosol] + Glycine [cytosol] + H+ [cytosol] + Phosphate [cytosol] | several | - | Dsui_1023 | -
L-lysine transport via ABC system | ATP [cytosol] + H2O [cytosol] + L-Lysine [extracellular space] -> ADP [cytosol] + H+ [cytosol] + L-Lysine [cytosol] + Phosphate [cytosol] | several | 3.6.3.21 | Dsui_1023 | -
NAabc | ATP [cytosol] + H2O [cytosol] + Sodium [extracellular space] -> ADP [cytosol] + H+ [cytosol] + Sodium [cytosol] + Phosphate [cytosol] | several | - | Dsui_0268 | -
PHEabc | ATP [cytosol] + H2O [cytosol] + L-Phenylalanine [extracellular space] -> ADP [cytosol] + H+ [cytosol] + L-Phenylalanine [cytosol] + Phosphate [cytosol] | several | - | Dsui_1023 | -
L-serine transport via ABC system | ATP [cytosol] + H2O [cytosol] + L-Serine [extracellular space] -> ADP [cytosol] + H+ [cytosol] + Phosphate [cytosol] + L-Serine [cytosol] | several | - | Dsui_1023 | -
L-threonine transport via ABC system | ATP [cytosol] + H2O [cytosol] + L-Threonine [extracellular space] -> ADP [cytosol] + H+ [cytosol] + Phosphate [cytosol] + L-Threonine [cytosol] | several | - | Dsui_1023 or (Dsui_0629 and Dsui_1010 and Dsui_2057 and Dsui_2058 and Dsui_2059) | -
TRPabc | ATP [cytosol] + H2O [cytosol] + L-Tryptophan [extracellular space] -> ADP [cytosol] + H+ [cytosol] + Phosphate [cytosol] + L-Tryptophan [cytosol] | several | - | Dsui_1023 | -
TYRabc | ATP [cytosol] + H2O [cytosol] + L-Tyrosine [extracellular space] -> ADP [cytosol] + H+ [cytosol] + Phosphate [cytosol] + L-Tyrosine [cytosol] | several | - | Dsui_1023 | -

Genes: Dsui_1023, Dsui_3302, Dsui_0268, Dsui_0629, Dsui_1010, Dsui_2057, Dsui_2058, Dsui_2059

Subsystem: ATP-driven transport